One subsystem of 2828363.26 (emmamglass/ProbioticsAndWomensHealth), a genome-scale metabolic model of Corynebacterium kroppenstedtii: 10 reactions and 19 genes.
The model file names no subsystems; reactions are grouped by the subsystem or pathway that their identifiers have in BiGG, VMH, KEGG or MetaCyc, so a group may be only a fragment of its pathway.
Identifiers like crd:CRES_0728 are KEGG genes, often of other species, which seem to stand in for this genome's matching genes.

1. N-Succinyl-L-2,6-Diaminoheptanedioate:2-Oxoglutarate Amino-Transferase, EC 2.6.1.17
   N-Succinyl-L-2,6-diaminopimelate + 2-Oxoglutarate <=> N-Succinyl-L-2-amino-6-oxopimelate + L-Glutamate  (cytosol)
   Genes: crd:CRES_0728 or ckp:ckrop_0427 or ckp:ckrop_0839

2. 2-Aminoadipic Aminotransferase, EC 2.6.1.39
   L-2-Aminoadipate + 2-Oxoglutarate <=> 2-Oxoadipate + L-Glutamate  (cytosol)
   Genes: ckp:ckrop_1752 or abao:BEQ56_09255

3. Succinyl-Coa:2,3,4,5-Tetrahydropyridine-2,6-Dicarboxylate N-Succinyltransferase, EC 2.3.1.117
   tetrahydrodipicolinate + H2O + Succinyl-CoA <=> N-Succinyl-L-2-amino-6-oxopimelate + CoA  (cytosol)
   Genes: ckp:ckrop_0631

4. (S)-2,3,4,5-tetrahydropyridine-2,6-dicarboxylate:NAD(P)+ oxidoreductase, EC 1.3.1.26
   NAD + tetrahydrodipicolinate <=> Dihydrodipicolinate + NADH + H+  (cytosol)
   Genes: ckp:ckrop_1126

5. (S)-2,3,4,5-tetrahydropyridine-2,6-dicarboxylate:NAD(P)+ oxidoreductase, EC 1.3.1.26
   NADP + tetrahydrodipicolinate <=> NADPH + H+ + Dihydrodipicolinate  (cytosol)
   Genes: ckp:ckrop_1126

6. N-Succinyl-LL-2,6-diaminoheptanedioate amidohydrolase, EC 3.5.1.18
   N-Succinyl-L-2,6-diaminopimelate + H2O <=> Succinate + LL-2,6-Diaminopimelate  (cytosol)
   Genes: sgg:SGGBAA2069_c18030 or ckp:ckrop_0633

7. DAPE, EC 5.1.1.7
   LL-2,6-Diaminopimelate <=> meso-2,6-Diaminopimelate  (cytosol)
   Genes: ckp:ckrop_1100

8. DAP-decarboxylase, EC 4.1.1.20
   meso-2,6-Diaminopimelate + H+ => L-Lysine + CO2  (cytosol)
   Genes: cjk:jk1980 or caer:CSV91_01285 or ckp:ckrop_1291

9. Udp-N-Acetylmuramoyl-L-Alanyl-D-Glutamate:(L)-Meso-2,6-Diaminoheptanedioate Gamma-Ligase (Adp-Forming), EC 6.3.2.13
   UDP-N-acetylmuramoyl-L-alanyl-D-glutamate + ATP + meso-2,6-Diaminopimelate => UDP-N-acetylmuramoyl-L-alanyl-D-gamma-glutamyl-meso-2-6-diaminopimelate + ADP + Phosphate + H+  (cytosol)
   Genes: smur:BWP33_05770 or ckp:ckrop_0742

10. UDP-N-acetylmuramoyl-L-alanyl-D-glutamyl-meso-2,6-diaminopimeloyl-D-alanyl-D-alanine synthetase, EC 6.3.2.10, 6.3.2.15
   Ala-Ala + UDP-N-acetylmuramoyl-L-alanyl-D-gamma-glutamyl-meso-2-6-diaminopimelate + ATP <=> UDP-N-acetylmuramoyl-L-alanyl-D-glutamyl-6-carboxy-L-lysyl-D-alanyl- D-alanine + ADP + Phosphate + H+  (cytosol)
   Genes: hmo:HM1_1592 or halk:CUU95_12670 or ckp:ckrop_0743 or slac:SKTS_14590

Subsystem: Lysine biosynthesis